Phenylalanine metabolism in Lacticaseibacillus casei
Subsystem of Lactobacillus casei strain 867_LCAS (Tjmoutinho/Lactobacillus), a genome-scale metabolic model of Lacticaseibacillus casei. It holds 3 reactions and 6 genes.
The model file names no subsystems; reactions are grouped by the subsystem or pathway that their identifiers have in BiGG, VMH, KEGG or MetaCyc, so a group may be only a fragment of its pathway.

reaction | equation | compartment | EC | gene rule | PMID
rxn01843_c: 2-phenylacetamide amidohydrolase | H2O + H+ + 2-Phenylacetamide ⇌ NH3 + PACT | cytosol | 3.5.1.4 | 1582__SBML_DOT#SBML_DOT__peg_._2525 | -
rxn00171_c: acetaldehyde:NAD+ oxidoreductase (CoA-acetylating) | NAD + CoA + Acetaldehyde ⇌ NADH + Acetyl-CoA + H+ | cytosol | 1.2.1.10 | 1582__SBML_DOT#SBML_DOT__peg_._1687 | -
rxn00493_c: L-Phenylalanine:2-oxoglutarate aminotransferase | 2-Oxoglutarate + L-Phenylalanine ⇌ L-Glutamate + Phenylpyruvate | cytosol | 2.6.1.1, 2.6.1.5, 2.6.1.57 | (1582__SBML_DOT#SBML_DOT__peg_._2627 or 1582__SBML_DOT#SBML_DOT__peg_._2810) or (1582__SBML_DOT#SBML_DOT__peg_._564 or 1582__SBML_DOT#SBML_DOT__peg_._575) | -

Genes: 1582__SBML_DOT#SBML_DOT__peg_._2525, 1582__SBML_DOT#SBML_DOT__peg_._1687, 1582__SBML_DOT#SBML_DOT__peg_._2627, 1582__SBML_DOT#SBML_DOT__peg_._2810, 1582__SBML_DOT#SBML_DOT__peg_._564, 1582__SBML_DOT#SBML_DOT__peg_._575